One subsystem of C_difficile_630 (cumbof/muODE), a genome-scale metabolic model of an organism or community that the file does not name: 3 reactions.

- ATP + D-Fructose -> H+ + ADP + D-fructose-6-phosphate in the cytosol. ATP:D-fructose 6-phosphotransferase (EC 2.7.1.4), no gene assigned.
- ATP + D-Fructose -> H+ + ADP + 6-O-phosphonato-beta-D-fructofuranose in the cytosol. ATP:D-fructose 6-phosphotransferase (EC 2.7.1.4), no gene assigned.
- ATP + FRUCTOSE -> H+ + ADP + 6-O-phosphonato-beta-D-fructofuranose in the cytosol. ATP:D-fructose 6-phosphotransferase (EC 2.7.1.4), no gene assigned.

Subsystem: sucrose degradation VII (sucrose 3-dehydrogenase)